Pathway: Fatty acid metabolism - Methanolobus psychrophilus
KEGG pathway mpy01212
Organism: Methanolobus psychrophilus (Prokaryotes > Archaea > Methanobacteriota > Methanolobus)
Projected from a reference pathway through KEGG orthologs, so not all of it need apply to this organism.
Class: Pathway map

Reactions:
* 3-Oxohexanoyl-CoA <=> Butanoyl-CoA + Acetyl-CoA. Acetyl-CoA + Butanoyl-CoA <=> CoA + 3-Oxohexanoyl-CoA (R01177, EC 2.3.1.9). Catalysed by acetyl-CoA C-acetyltransferase: Mpsy_1639.
* Acetoacetyl-CoA <=> Acetyl-CoA. 2 Acetyl-CoA <=> CoA + Acetoacetyl-CoA (R00238, EC 2.3.1.9). Catalysed by acetyl-CoA C-acetyltransferase: Mpsy_1639.
